Metabolism of xenobiotics by cytochrome P450 in Gardnerella vaginalis
Subsystem of 2702.525 (emmamglass/bacterialvaginosis_interactions), a genome-scale metabolic model of Gardnerella vaginalis. It holds 20 reactions and 2 genes.
The model file names no subsystems; reactions are grouped by the subsystem or pathway that their identifiers have in BiGG, VMH, KEGG or MetaCyc, so a group may be only a fragment of its pathway.
Identifiers like abs:AZOBR_p1130155 are KEGG genes, often of other species, which seem to stand in for this genome's matching genes.

reaction | equation | compartment | EC | gene rule | PMID
rxn16246_c: glutathione-S-transferase | GSH + 2,3-Epoxyaflatoxin B1 ⇌ Aflatoxin B1exo-8,9-epoxide-GSH | cytosol | 2.5.1.18 | abs:AZOBR_p1130155 | -
rxn04895_c: 1,1-Dichloroethylene-Epoxide:Glutathione S-(Chloroepoxyethyl)Transferase [2-(S-Glutathionyl)Acetyl-Chloride-Forming] | 2,2-Dichlorooxirane + GSH ⇌ 2-(S-Glutathionyl)acetyl chloride + Cl- + H+ | cytosol | 2.5.1.18 | abs:AZOBR_p1130155 | -
rxn04903_c: Trichloroethene:Glutathione S-(1,2-Dichlorovinyl)Transferase | TCE + GSH ⇌ DCVG + H+ + Cl- | cytosol | 2.5.1.18 | abs:AZOBR_p1130155 | -
rxn07181_c: 2-(S-Glutathionyl)Acetyl-Chloride:Glutathione 2-(S-Glutathionyl)Acetyltransferase | GSH + 2-(S-Glutathionyl)acetyl chloride ⇌ 2-(S-Glutathionyl)acetyl glutathione + H+ + Cl- | cytosol | 2.5.1.18 | abs:AZOBR_p1130155 | -
rxn04896_c: Chloroacetyl-Chloride:Glutathione S-Chloroacetyltransferase | Chloroacetyl chloride + GSH ⇌ S-(2-Chloroacetyl)glutathione + H+ + Cl- | cytosol | 2.5.1.18 | abs:AZOBR_p1130155 | -
rxn04832_c: 1-Nitro-5-Hydroxy-6-Glutathionyl-5,6-Dihydronaphthalene Glutathione-Lyase (Epoxide-Forming) | 1-Nitronaphthalene-5,6-oxide + GSH ⇌ 1-Nitro-5-hydroxy-6-glutathionyl-5,6-dihydronaphthalene | cytosol | 2.5.1.18 | abs:AZOBR_p1130155 | -
rxn04830_c: 1-Nitro-7-Hydroxy-8-Glutathionyl-7,8-Dihydronaphthalene Glutathione-Lyase (Epoxide-Forming) | 1-Nitronaphthalene-7,8-oxide + GSH ⇌ 1-Nitro-7-hydroxy-8-glutathionyl-7,8-dihydronaphthalene | cytosol | 2.5.1.18 | abs:AZOBR_p1130155 | -
rxn04873_c: 2,3-Dihydro-2-S-Glutathionyl-3-Hydroxy Bromobenzene Glutathione-Lyase (Epoxide-Forming) | Bromobenzene-2,3-oxide + GSH ⇌ 2,3-Dihydro-2-S-glutathionyl-3-hydroxy bromobenzene | cytosol | 2.5.1.18 | abs:AZOBR_p1130155 | -
rxn15652_c: 7,8-dihydro-7-hydroxy-8-S-glutathionyl-benzo[a]pyrene hydrolase | Benzo[a]pyrene-cis-7,8-dihydrodiol + GSH ⇌ H2O + 7,8-Dihydro-7-hydroxy-8-S-glutathionyl-benzo[a]pyrene | cytosol | 2.5.1.18 | abs:AZOBR_p1130155 | -
rxn04811_c: (1S)-Hydroxy-(2S)-Glutathionyl-1,2-Dihydronaphthalene Glutathione-Lyase (Epoxide-Forming) | (1S,2R)-Naphthalene epoxide + GSH ⇌ (1S)-Hydroxy-(2S)-glutathionyl-1,2-dihydronaphthalene | cytosol | 2.5.1.18 | abs:AZOBR_p1130155 | -
rxn04894_c: S-(2,2-Dichloro-1-Hydroxy)Ethyl-Glutathione 2,2-Dichloroacetaldehyde-Lyase (Glutathione-Forming) | 2,2-Dichloroacetaldehyde + GSH ⇌ S-(2,2-Dichloro-1-hydroxy)ethyl glutathione | cytosol | 2.5.1.18 | abs:AZOBR_p1130155 | -
rxn04886_c: 4,5-Dihydro-4-Hydroxy-5-S-Glutathionyl-Benzo[A]Pyrene Glutathione-Lyase (Epoxide-Forming) | Benzo[a]pyrene-4,5-oxide + GSH ⇌ 4,5-Dihydro-4-hydroxy-5-S-glutathionyl-benzo[a]pyrene | cytosol | 2.5.1.18 | abs:AZOBR_p1130155 | -
rxn31883_c: 2-Bromoacetaldehyde:Glutathione S-(Formylmethyl)Transferase | 2-Bromoacetaldehyde + GSH ⇌ HBr + S-(Formylmethyl)glutathione + H+ | cytosol | 2.5.1.18 | abs:AZOBR_p1130155 | -
rxn32152_c: 1,2-Dibromoethane:Glutathione Ethylenetransferase | 1,2-Dibromoethane + GSH ⇌ Glutathione episulfonium ion + H+ + 2 HBr | cytosol | 2.5.1.18 | abs:AZOBR_p1130155 | -
rxn04810_c: (1R)-Glutathionyl-(2R)-Hydroxy-1,2-Dihydronaphthalene Glutathione-Lyase (Epoxide-Forming) | GSH + (1S,2R)-Naphthalene epoxide ⇌ (1R)-Glutathionyl-(2R)-hydroxy-1,2-dihydronaphthalene | cytosol | 2.5.1.18 | abs:AZOBR_p1130155 | -
rxn04872_c: 3,4-Dihydro-3-Hydroxy-4-S-Glutathionyl Bromobenzene Glutathione-Lyase (Epoxide-Forming) | Bromobenzene-3,4-oxide + GSH ⇌ 3,4-Dihydro-3-hydroxy-4-S-glutathionyl bromobenzene | cytosol | 2.5.1.18 | abs:AZOBR_p1130155 | -
rxn04833_c: 1-Nitro-5-Glutathionyl-6-Hydroxy-5,6-Dihydronaphthalene Glutathione-Lyase (Epoxide-Forming) | GSH + 1-Nitronaphthalene-5,6-oxide ⇌ 1-Nitro-5-glutathionyl-6-hydroxy-5,6-dihydronaphthalene | cytosol | 2.5.1.18 | abs:AZOBR_p1130155 | -
rxn04809_c: (1R)-Hydroxy-(2R)-Glutathionyl-1,2-Dihydronaphthalene Glutathione-Lyase (Epoxide-Forming) | (1R,2S)-Naphthalene epoxide + GSH ⇌ (1R)-Hydroxy-(2R)-glutathionyl-1,2-dihydronaphthalene | cytosol | 2.5.1.18 | abs:AZOBR_p1130155 | -
rxn04831_c: 1-Nitro-7-Glutathionyl-8-Hydroxy-7,8-Dihydronaphthalene Glutathione-Lyase (Epoxide-Forming) | GSH + 1-Nitronaphthalene-7,8-oxide ⇌ 1-Nitro-7-glutathionyl-8-hydroxy-7,8-dihydronaphthalene | cytosol | 2.5.1.18 | abs:AZOBR_p1130155 | -
rxn32682_c: Trichloroethanol:NAD+ oxidoreductase | Chloral hydrate + NADH + H+ ⇌ Trichloroethanol + H2O + NAD | cytosol | 1.1.1.1 | gvg:HMPREF0421_20841 | -